SRR9206076.asm1 (Gibbons-Lab/2021_microbiome_course_data): Metabolite Repair
Organism: an organism or community that the file does not name
8 reactions and 2 genes.
The model file names no subsystems; reactions are grouped by the subsystem or pathway that their identifiers have in BiGG, VMH, KEGG or MetaCyc, so a group may be only a fragment of its pathway.

1. NADH hydratase (NADHHR)
   H2O + Nicotinamide adenine dinucleotide - reduced -> (R)-NADHX  (cytosol)
   Genes: k141_385_66 (can also be spontaneous)

2. NADHX epimerase (NADHXE)
   Adenosine 5'-(3-{5-[(2S)-5-carbamoyl-2-hydroxy-3,4-dihydropyridin-1-yl]-5-deoxy-?-D-ribofuranosyl} dihydrogen diphosphate) <-> (R)-NADHX  (cytosol)
   Genes: k141_443_78

3. NADH hydratase (NADHHS)
   H2O + Nicotinamide adenine dinucleotide - reduced -> Adenosine 5'-(3-{5-[(2S)-5-carbamoyl-2-hydroxy-3,4-dihydropyridin-1-yl]-5-deoxy-?-D-ribofuranosyl} dihydrogen diphosphate)  (cytosol)
   Genes: k141_385_66 (can also be spontaneous)

4. NADHX dehydratase (NADHXD)
   ADP + Adenosine 5'-(3-{5-[(2S)-5-carbamoyl-2-hydroxy-3,4-dihydropyridin-1-yl]-5-deoxy-?-D-ribofuranosyl} dihydrogen diphosphate) -> AMP + H+ + Nicotinamide adenine dinucleotide - reduced + Phosphate  (cytosol)
   Genes: k141_443_78

5. NADPH hydratase (NADPHHR)
   H2O + Nicotinamide adenine dinucleotide phosphate - reduced -> (R)-NADPHX  (cytosol)
   Genes: k141_385_66 (can also be spontaneous)

6. NADPHX epimerase (NADPHXE)
   (R)-NADPHX <-> (S)-NADPHX  (cytosol)
   Genes: k141_443_78

7. NADPHX dehydratase (NADPHXD)
   ADP + (S)-NADPHX -> AMP + H+ + Nicotinamide adenine dinucleotide phosphate - reduced + Phosphate  (cytosol)
   Genes: k141_443_78

8. NADPH hydratase (NADPHHS)
   H2O + Nicotinamide adenine dinucleotide phosphate - reduced -> (S)-NADPHX  (cytosol)
   Genes: k141_385_66 (can also be spontaneous)

Genes: k141_385_66, k141_443_78